AGORA2 Parabacteroides goldsteinii DSM 19448 WAL 12034: Lipopolysaccharide biosynthesis
Organism: Parabacteroides goldsteinii DSM 19448 WAL 12034
30 reactions and 13 genes.
Reactions are grouped by the subsystem they have in other AGORA2 strains.

1. 3-deoxy-D-manno-octulosonic-acid 8-phosphate synthease, reversible (KDOPSr), EC 2.5.1.55
   D-Arabinose 5-phosphate + Water + Phosphoenolpyruvate <=> 3-Deoxy-D-manno-octulosonate 8-phosphate + hydrogenphosphate  (cytoplasm)
   Genes: HMPREF1535_RS15130

2. 3-deoxy-manno-octulosonate-8-phosphatase (KDOPP), EC 3.1.3.45
   Water + 3-Deoxy-D-manno-octulosonate 8-phosphate => 3-Deoxy-D-manno-2-octulosonate + hydrogenphosphate  (cytoplasm)
   Genes: HMPREF1535_RS13615

3. 3-deoxy-manno-octulosonate cytidylyltransferase (KDOCT2), EC 2.7.7.38
   CTP + 3-Deoxy-D-manno-2-octulosonate => CMP-3-deoxy-D-manno-octulosonate + Diphosphate  (cytoplasm)
   Genes: HMPREF1535_RS13290

4. 3-deoxy-D-manno-octulosonic acid transferase (CDOSKT), EC 2.4.99.13
   CMP-3-deoxy-D-manno-octulosonate + KDO-lipid IV(A) <=> CMP + proton + KDO(2)-lipid IV(A)  (cytoplasm)
   Genes: HMPREF1535_RS24350

5. Endotoxin Synthesis (lauroyl transferase) (EDTXS1), EC 2.3.1.-
   Dodecanoyl-ACP (n-C12:0ACP) + KDO(2)-lipid IV(A) => acyl carrier protein + KDO(2)-lipid IV(A) with laurate  (cytoplasm)
   Genes: HMPREF1535_RS24685

6. Endotoxin Synthesis (myristoyl transferase) (EDTXS2), EC 2.3.1.-
   KDO(2)-lipid IV(A) with laurate + Myristoyl-ACP (n-C14:0ACP) => acyl carrier protein + KDO(2)-lipid (A)  (cytoplasm)

7. heptosyltransferase I (LPS core synthesis) (HEPT1), EC 2.4.1.-
   ADP-L-glycero-D-manno-heptose + KDO(2)-lipid (A) => ADP + proton + heptosyl-kdo2-lipidA  (cytoplasm)

8. heptosyltransferase II (LPS core synthesis) (HEPT2), EC 2.4.1.-
   ADP-L-glycero-D-manno-heptose + heptosyl-kdo2-lipidA => ADP + proton + heptosyl-heptosyl-kdo2-lipidA  (cytoplasm)

9. LPS heptose kinase I (LPS core synthesis) (HEPK1), EC 2.7.1.166
   ATP + heptosyl-heptosyl-kdo2-lipidA => ADP + proton + phospho-heptosyl-heptosyl-kdo2-lipidA  (cytoplasm)

10. heptosyltransferase III (LPS core synthesis) (HEPT3), EC 2.4.1.-
   ADP-L-glycero-D-manno-heptose + phospho-heptosyl-heptosyl-kdo2-lipidA => ADP + proton + heptosyl-phospho-heptosyl-heptosyl-kdo2-lipidA  (cytoplasm)

11. LPS heptose kinase II (LPS core synthesis) (HEPK2), EC 2.7.1.167
   ATP + heptosyl-phospho-heptosyl-heptosyl-kdo2-lipidA => ADP + proton + phospho-heptosyl-phospho-heptosyl-heptosyl-kdo2-lipidA  (cytoplasm)

12. 3-deoxy-D-manno-octulosonic acid transferase III (LPS core biosynthesis) (MOAT3C), EC 2.4.99.12
   CMP-3-deoxy-D-manno-octulosonate + phospho-heptosyl-phospho-heptosyl-heptosyl-kdo2-lipidA => CMP + proton + kdo-phospho-heptosyl-phospho-heptosyl-heptosyl-kdo2-lipidA  (cytoplasm)

13. rhamnosyltransferase I (LPS core biosynthesis) (RHAT1), EC 2.4.1.-
   dTDP-L-rhamnose + kdo-phospho-heptosyl-phospho-heptosyl-heptosyl-kdo2-lipidA => dTDP + proton + inner core oligosaccharide lipid A (E coli)  (cytoplasm)

14. glucosyltransferase I (LPS core synthesis) (GLCTR1), EC 2.4.1.-
   inner core oligosaccharide lipid A (E coli) + UDPglucose => glucosyl-inner core oligosaccharide lipid A + proton + UDP  (cytoplasm)

15. galactosyltransferase I (LPS core synthesis) (GALT1), EC 2.4.1.-
   glucosyl-inner core oligosaccharide lipid A + UDPglucose => galactosyl-glucosyl-inner core oligosaccharide lipid A + proton + UDP  (cytoplasm)

16. glucosyltransferase II (LPS core synthesis) (GLCTR2), EC 2.4.1.-
   galactosyl-glucosyl-inner core oligosaccharide lipid A + UDPglucose => glucosyl-galactosyl-glucosyl-inner core oligosaccharide lipid A + proton + UDP  (cytoplasm)

17. glucosyltransferase III (LPS core synthesis) (GLCTR3), EC 2.4.1.-
   glucosyl-galactosyl-glucosyl-inner core oligosaccharide lipid A + UDPglucose => glucosyl-glucosyl-galactosyl-glucosyl-inner core oligosaccharide lipid A + proton + UDP  (cytoplasm)

18. heptosyltransferase IV (LPS core synthesis) (HEPT4), EC 2.4.1.56
   ADP-L-glycero-D-manno-heptose + glucosyl-glucosyl-galactosyl-glucosyl-inner core oligosaccharide lipid A => ADP + core oligosaccharide lipid A + proton  (cytoplasm)

19. 3-deoxy-D-manno-octulosonic acid transferase (MOAT), EC 2.4.99.12
   CMP-3-deoxy-D-manno-octulosonate + 2,3,23-Tetrakis(beta-hydroxymyristoyl)-D-glucosaminyl-1,6-beta-D-glucosamine 1,4-bisphosphate => CMP + proton + KDO-lipid IV(A)  (cytoplasm)
   Genes: HMPREF1535_RS24350

20. sedoheptulose 7-phosphate isomerase (reversible) (S7PIr), EC 5.3.1.-
   Sedoheptulose 7-phosphate <=> D-Glycero-D-manno-heptose 7-phosphate  (cytoplasm)

21. D-glycero-D-manno-heptose 7-phosphate kinase (GMHEPK), EC 2.7.1.167, 2.7.7.70
   ATP + D-Glycero-D-manno-heptose 7-phosphate => ADP + D-Glycero-D-manno-heptose 1,7-bisphosphate + proton  (cytoplasm)

22. D-glycero-D-manno-heptose 1,7-bisphosphate phosphatase (GMHEPPA), EC 3.1.3.82, 3.1.3.83
   D-Glycero-D-manno-heptose 1,7-bisphosphate + Water => D-Glycero-D-manno-heptose 1-phosphate + hydrogenphosphate  (cytoplasm)
   Genes: HMPREF1535_RS20245

23. D-glycero-D-manno-hepose 1-phosphate adenyltransferase (GMHEPAT), EC 2.7.1.167, 2.7.7.70
   ATP + D-Glycero-D-manno-heptose 1-phosphate + proton => ADP-D-glycero-D-manno-heptose + Diphosphate  (cytoplasm)

24. ADP-D-glycero-D-manno-heptose epimerase (AGMHE), EC 5.1.3.20
   ADP-D-glycero-D-manno-heptose => ADP-L-glycero-D-manno-heptose  (cytoplasm)

25. dTDP-4-dehydrorhamnose reductase, reversible (TDPDRRr), EC 1.1.1.133
   dTDP-4-dehydro-6-deoxy-L-mannose(2-) + proton + Nicotinamide adenine dinucleotide phosphate - reduced <=> dTDP-L-rhamnose + Nicotinamide adenine dinucleotide phosphate  (cytoplasm)
   Genes: HMPREF1535_RS10440 or HMPREF1535_RS14835 or HMPREF1535_RS12135

26. UDP-3-O-acetylglucosamine deacetylase (UHGADA), EC 3.5.1.108
   Water + UDP-3-O-(3-hydroxytetradecanoyl)-N-acetylglucosamine => Acetate + UDP-3-O-(3-hydroxytetradecanoyl)-D-glucosamine  (cytoplasm)

27. UDP-3-O-(3-hydroxymyristoyl)glucosamine acyltransferase (U23GAAT), EC 2.3.1.191
   (R)-3-Hydroxytetradecanoyl-[acyl-carrier protein] + UDP-3-O-(3-hydroxytetradecanoyl)-D-glucosamine => acyl carrier protein + proton + UDP-2,3-bis(3-hydroxytetradecanoyl)glucosamine  (cytoplasm)
   Genes: HMPREF1535_RS22925

28. Lipid A disaccaride synthase (LPADSS), EC 2.4.1.182
   2,3-Bis(3-hydroxytetradecanoyl)-beta-D-glucosaminyl 1-phosphate + UDP-2,3-bis(3-hydroxytetradecanoyl)glucosamine => proton + Lipid A Disaccharide + UDP  (cytoplasm)
   Genes: HMPREF1535_RS11470

29. Tetraacyldisaccharide 4kinase (TDSK), EC 2.7.1.130
   ATP + Lipid A Disaccharide => ADP + proton + 2,3,23-Tetrakis(beta-hydroxymyristoyl)-D-glucosaminyl-1,6-beta-D-glucosamine 1,4-bisphosphate  (cytoplasm)
   Genes: HMPREF1535_RS23160

30. UDP-sugar hydrolase (USHD), EC 3.6.1.45
   Water + UDP-2,3-bis(3-hydroxytetradecanoyl)glucosamine => 2 proton + 2,3-Bis(3-hydroxytetradecanoyl)-beta-D-glucosaminyl 1-phosphate + UMP  (cytoplasm)
   Genes: HMPREF1535_RS10630